One subsystem of Lactobacillus rhamnosus strain Lrh23 (Tjmoutinho/Lactobacillus), a genome-scale metabolic model of Lacticaseibacillus rhamnosus: 8 reactions and 6 genes.
The model file names no subsystems; reactions are grouped by the subsystem or pathway that their identifiers have in BiGG, VMH, KEGG or MetaCyc, so a group may be only a fragment of its pathway.

reaction | equation | compartment | EC | gene rule | PMID
Acetyl-L,L-diaminopimelate aminotransferase | 2-Oxoglutarate + N-acetyl-LL-2,6-diaminopimelate <-> L-Glutamate + L-2-Acetamido-6-oxopimelate | cytosol | 2.6.1.- | 47715_._143_._peg_._2956 or 47715_._143_._peg_._689 | -
Acetyl-CoA:L-2,3,4,5-tetrahydrodipicolinate N2-acetyltransferase | H2O + Acetyl-CoA + tetrahydrodipicolinate <-> CoA + L-2-Acetamido-6-oxopimelate | cytosol | 2.3.1.89 | 47715_._143_._peg_._847 | -
N6-Acetyl-LL-2,6-diaminoheptanedioate amidohydrolase | H2O + N-acetyl-LL-2,6-diaminopimelate <-> Acetate + LL-2,6-Diaminopimelate | cytosol | 3.5.1.47 | 47715_._143_._peg_._846 | -
LL-2,6-Diaminoheptanedioate 2-epimerase | LL-2,6-Diaminopimelate <-> meso-2,6-Diaminopimelate | cytosol | 5.1.1.7 | 47715_._143_._peg_._851 | -
meso-2,6-diaminoheptanedioate carboxy-lyase (L-lysine-forming) | H+ + meso-2,6-Diaminopimelate <-> CO2 + L-Lysine | cytosol | 4.1.1.20 | 47715_._143_._peg_._848 | -
UDP-N-acetylmuramoyl-L-alanyl-D-glutamate:(L)-meso-2,6-diaminoheptanedioate gamma-ligase (ADP-forming) | ATP + meso-2,6-Diaminopimelate + UDP-N-acetylmuramoyl-L-alanyl-D-glutamate -> ADP + Phosphate + H+ + UDP-N-acetylmuramoyl-L-alanyl-D-gamma-glutamyl-meso-2-6-diaminopimelate | cytosol | 6.3.2.13 | - | -
UDP-N-acetylmuramoyl-L-alanyl-D-glutamyl-meso-2,6-diaminoheptanedioate:D-alanyl-D-alanine ligase(ADP-forming) | ATP + Ala-Ala + UDP-N-acetylmuramoyl-L-alanyl-D-gamma-glutamyl-meso-2-6-diaminopimelate -> ADP + Phosphate + H+ + UDP-N-acetylmuramoyl-L-alanyl-D-glutamyl-6-carboxy-L-lysyl-D-alanyl- D-alanine | cytosol | 6.3.2.10, 6.3.2.15 | - | -
rxn03012 | L-2-Amino-6-oxopimelate -> H2O + H+ + tetrahydrodipicolinate | cytosol | 3.5.99.- | - | -

Subsystem: Lysine biosynthesis